Propanoate metabolism in Homo sapiens
Subsystem of O_786 (SysBioChalmers/EnzymeConstrained_humanModels), a genome-scale metabolic model of Homo sapiens. It holds 15 reactions and 31 genes.

reaction | equation | compartment | EC | gene rule | PMID
HMR_0153 | ATP + CoA + propanoate → AMP + PPi + propanoyl-CoA | cytosol | 6.2.1.17, 6.2.1.1, 3.1.2.2 | ACSS2 | 11013297, 10843999, 11150295, 1924964, 2009071, 7341659
HMR_4331 | AMP + H+ + propanoyl-CoA ⇌ CoA + propinol adenylate | cytosol | 6.2.1.17, 6.2.1.1 | ACSS2 | 10843999, 1924964, 2009071, 2884217, 7341659
HMR_3800 | 2-oxobutyrate + CoA + NAD+ → CO2 + NADH + propanoyl-CoA | mitochondria | 1.2.7.2 | BCKDHB and DLD and DBT and BCKDHA | 2649080, 283398, 3718468, 9381974
HMR_3212 | FAD + propanoyl-CoA → acrylyl-CoA + FADH2 | mitochondria | 1.3.99.3 | ACAD10 or ACADM or ACADS or ACAD8 or ACAD9 or ACADSB or ACAD11 | -
HMR_3797 | AMP + PPi + propanoyl-CoA ⇌ ATP + CoA + propanoate | mitochondria | 6.2.1.17 | ACSS2 | 10843999, 11150295, 1924964, 2009071, 7341659
HMR_4460 | ATP + H+ + propanoate ⇌ PPi + propinol adenylate | mitochondria | 6.2.1.1, 6.2.1.17 | ACSS2 | 10843999, 1924964, 2009071, 2884217, 7341659
2M3OVCOAm: Formation of 2-Methyl-3-Oxo-Valeryl Coa | 2 propanoyl-CoA ⇌ CoA + 2-Methyl-3-Oxo-Valeryl Coenzyme A | mitochondria | 2.3.1.9 | ACAT1 | -
HMR_4105 | H+ + malonyl-CoA → acetyl-CoA + CO2 | cytosol | 4.1.1.9 | MLYCD | 101148, 10455107, 15003260, 4180063, 4731972, 5578610, 9869665
HMR_4106 | H+ + malonyl-CoA → acetyl-CoA + CO2 | mitochondria | 4.1.1.9 | MLYCD | 101148, 10455107, 15003260, 4180063, 4731972, 5578610, 9869665
HMR_4459 | ATP + H+ + propanoate → PPi + propinol adenylate | cytosol | 6.2.1.1, 6.2.1.17 | ACSS2 | 10843999, 1924964, 2009071, 2884217, 7341659
HMR_4741 | 3-hydroxypropionyl-CoA + H2O → CoA + H+ + hydracrylate | mitochondria | 3.1.2.4 | HIBCH | 10989434, 8188708, 8824301
HMR_4497 | hydracrylate + NAD+ → 3-oxopropanoate + H+ + NADH | mitochondria | 1.1.1.59 | DHCR24 | 13672942
HMR_4282 | 3-oxopropanoate + CoA + NAD+ → acetyl-CoA + CO2 + NADH | mitochondria | 1.2.1.18, 1.2.1.27 | ALDH6A1 | 10989432, 1527093, 2768248, 4285894
HMR_9804: HMR 9804 | 3-hydroxypropionyl-CoA + NADP+ ⇌ H+ + NADPH + 3-oxopropionyl-CoA | mitochondria | 1.1.1.- | HSD3B7 or HTATIP2 or RDH10 or CBR4 or CTBP1 or RDH13 or BDH2 or HSD11B1L or WWOX or ADH5 or AKR1B10 or HSD17B11 or HSD17B8 or RDH14 | -
ACCOAL: Acetate Coenzyme A Ligase (ADP-Forming) | ATP + CoA + propanoate → ADP + Pi + propanoyl-CoA | cytosol | 6.2.1.13 | ACSS2 | 10843999

Genes: ACSS2, ACAD10, ACADM, ACADS, ACAD8, ACAD9, ACADSB, ACAD11, BCKDHB, DLD, DBT, BCKDHA, MLYCD, ALDH6A1, DHCR24, HIBCH, HSD3B7, HTATIP2, RDH10, CBR4, CTBP1, RDH13, BDH2, HSD11B1L, WWOX, ADH5, AKR1B10, HSD17B11, HSD17B8, RDH14, ACAT1